SRR9206197.asm1 (Gibbons-Lab/2021_microbiome_course_data): Transport of unknown mechanism
Organism: an organism or community that the file does not name
7 reactions and 1 gene.
The model file names no subsystems; reactions are grouped by the subsystem or pathway that their identifiers have in BiGG, VMH, KEGG or MetaCyc, so a group may be only a fragment of its pathway.

reaction | equation | compartment | EC | gene rule | PMID
ADtr: Acetamide transport, extracellular | Acetamide [extracellular space] → Acetamide [cytosol] | several | - | - | -
AM2Et | 2-Aminoethylphosphonate [extracellular space] → 2-Aminoethylphosphonate [cytosol] | several | - | - | -
BTNTe: Release of biotin across the basolatral membrane | Biotin [cytosol] ⇌ Biotin [extracellular space] | several | - | - | -
DH23t | 2,3-Dihydroxybenzoate [cytosol] + H+ [cytosol] → 2,3-dihydroxybenzoate [extracellular space] | several | - | - | -
HAMt | Hydroxylamine [extracellular space] → Hydroxylamine [cytosol] | several | - | - | -
IBTOLt | Isobutanol [cytosol] → Isobutanol [extracellular space] | several | - | - | -
PIt: Inorganic phosphate exchange, diffusion | Phosphate [cytosol] → Phosphate [extracellular space] | several | - | k141_134_34 | -